Fructose and mannose metabolism in Corynebacterium massiliense DSM 45435
Subsystem of 1121364.3 (emmamglass/ProbioticsAndWomensHealth), a genome-scale metabolic model of Corynebacterium massiliense DSM 45435. It holds 11 reactions and 12 genes.
The model file names no subsystems; reactions are grouped by the subsystem or pathway that their identifiers have in BiGG, VMH, KEGG or MetaCyc, so a group may be only a fragment of its pathway.
Identifiers like cfn:CFAL_01520 are KEGG genes, often of other species, which seem to stand in for this genome's matching genes.

reaction | equation | compartment | EC | gene rule | PMID
rxn32754_c: D-Mannose 6-phosphate 1,6-phosphomutase | D-Mannose1-phosphate <-> D-mannose-6-phosphate | cytosol | 5.4.2.8 | cfn:CFAL_01520 or cstr:CBE89_10235 | -
rxn32684_c: D-mannose-6-phosphate aldose-ketose-isomerase | D-mannose-6-phosphate <-> 6-O-phosphonato-beta-D-fructofuranose | cytosol | 5.3.1.8 | csx:CSING_03735 | -
rxn15298_c: Diphosphate:Beta-D-Fructose-6-Phosphate 1-Phosphotransferase | PPi + 6-O-phosphonato-beta-D-fructofuranose <-> Phosphate + H+ + 1,6-di-O-phosphonato-beta-D-fructofuranose | cytosol | 2.7.1.90 | csx:CSING_06105 | -
rxn33633_c: Mannose-1-Phosphate Guanylyltransferase | GTP + D-Mannose1-phosphate -> PPi + GDP-mannose | cytosol | 2.7.7.13 | csp:WM42_0713 | -
rxn15088_c: beta-D-Fructan fructohydrolase | Levan + H2O <-> D-Fructose | cytosol | 3.2.1.80 | marf:CJ739_2575 | -
rxn06348_c: Protein-N(pai)-phosphohistidine:sugar N(pai)-phosphotransferase | D-Fructose + Protein N-pros-phosphohistidine <-> D-fructose-1-phosphate + Protein histidine | cytosol | 2.7.1.69 | cee:CENDO_00425 | -
rxn38459_c: D-Fructose 1-phosphate D-glyceraldehyde-3-phosphate-lyase | D-fructose-1-phosphate <-> D-Glyceraldehyde + Glycerone-phosphate | cytosol | 4.1.2.13 | cmin:NCTC10288_00267 | -
rxn00780_c: ATP:D-glyceraldehyde 3-phosphotransferase | ATP + D-Glyceraldehyde <-> ADP + H+ + Glyceraldehyde3-phosphate | cytosol | 2.7.1.28 | csan:E3227_04290 | -
rxn30019_c: Fructose-1-Phosphate Kinase | ATP + D-fructose-1-phosphate <-> ADP + H+ + D-fructose-1,6-bisphosphate | cytosol | 2.7.1.56 | car:cauri_1480 | -
rxn06224_c: Protein-N(pai)-phosphohistidine:sugar N(pai)-phosphotransferase | D-Mannitol + Protein N-pros-phosphohistidine <-> 1-O-phosphonato-D-mannitol + Protein histidine | cytosol | 2.7.1.69 | dat:HRM2_08670 | -
rxn08113_c: D-Allose-6-Phosphate Aldose-Ketose-Isomerase | D-Allose 6-phosphate <-> Allulose 6-phosphate | cytosol | 5.3.1.- | ccg:CCASEI_11075 | -